Serine Biosynthesis in Acinetobacter baylyi ADP1
Subsystem of Acinetobacter_sp._ADP1_SEED_model (yw595/SEED), a genome-scale metabolic model of Acinetobacter baylyi ADP1. It holds 3 reactions and 7 genes.

- NAD + 3-Phosphoglycerate ⇌ NADH + H+ + 3-Phosphonooxypyruvate in the cytosol. 3-Phospho-D-glycerate:NAD+ 2-oxidoreductase (EC 1.1.1.95), encoded by peg.2990.
- 2-Oxoglutarate + phosphoserine ⇌ L-Glutamate + 3-Phosphonooxypyruvate in the cytosol. 3-Phosphoserine:2-oxoglutarate aminotransferase (EC 2.6.1.52), encoded by peg.2419.
- H2O + phosphoserine → Phosphate + L-Serine + H+ in the cytosol. L-O-Phosphoserine phosphohydrolase (EC 3.1.3.3), encoded by (peg.1113) or (peg.1493) or (peg.2339) or (peg.3224) or (peg.560).

Genes: peg.2990, peg.2419, peg.1113, peg.1493, peg.2339, peg.3224, peg.560